Pentose phosphate pathway in Lactiplantibacillus plantarum WCFS1
Subsystem of Lactobacillus_plantarum_WCFS1_SEED_model (Waschina/gapseqEval), a genome-scale metabolic model of Lactiplantibacillus plantarum WCFS1. It holds 14 reactions and 26 genes.
The model file names no subsystems; reactions are grouped by the subsystem or pathway that their identifiers have in BiGG, VMH, KEGG or MetaCyc, so a group may be only a fragment of its pathway.

1. ATP:D-ribose 5-phosphotransferase (rxn00772_c0), EC 2.7.1.15
   ATP + D-Ribose <=> ADP + H+ + ribose-5-phosphate  (cytosol_0)
   Genes: fig|220668.9.peg.3058 or fig|220668.9.peg.1904 or fig|220668.9.peg.412

2. ATP D ribose 5 phosphate diphosphotransferase (rxn00770_c0), EC 2.7.6.1
   ATP + ribose-5-phosphate <=> AMP + H+ + PRPP  (cytosol_0)
   Genes: fig|220668.9.peg.1832 or fig|220668.9.peg.387

3. Sedoheptulose 7 phosphate D glyceraldehyde 3 phosphate glycolaldehyde transferase (rxn01200_c0), EC 2.2.1.1
   Glyceraldehyde3-phosphate + Sedoheptulose7-phosphate <=> ribose-5-phosphate + D-Xylulose5-phosphate  (cytosol_0)
   Genes: (fig|220668.9.peg.2949 or fig|220668.9.peg.917 or fig|220668.9.peg.2623) or fig|220668.9.peg.405 or fig|220668.9.peg.403

4. D-Ribose 1,5-phosphomutase (rxn00778_c0), EC 5.4.2.2, 5.4.2.7
   Ribose 1-phosphate <=> ribose-5-phosphate  (cytosol_0)
   Genes: fig|220668.9.peg.25 or fig|220668.9.peg.53

5. D-Ribulose-5-phosphate 3-epimerase (rxn01116_c0), EC 5.1.3.1
   D-Ribulose5-phosphate <=> D-Xylulose5-phosphate  (cytosol_0)
   Genes: fig|220668.9.peg.1369 or fig|220668.9.peg.1006

6. D Xylulose 5 phosphate D glyceraldehyde 3 phosphate lyase adding phosphate acetyl phosphate forming (rxn01187_c0), EC 4.1.2.22, 4.1.2.9
   Phosphate + D-Xylulose5-phosphate => H2O + Glyceraldehyde3-phosphate + Acetylphosphate  (cytosol_0)
   Genes: fig|220668.9.peg.2961 or fig|220668.9.peg.2227

7. sedoheptulose 7 phosphate D glyceraldehyde 3 phosphate glyceronetransferase (rxn01333_c0), EC 2.2.1.2
   Glyceraldehyde3-phosphate + Sedoheptulose7-phosphate <=> D-fructose-6-phosphate + D-Erythrose4-phosphate  (cytosol_0)
   Genes: fig|220668.9.peg.2950 or fig|220668.9.peg.3019 or fig|220668.9.peg.2183

8. 2 deoxy D ribose 5 phosphate acetaldehyde lyase D glyceraldehyde 3 phosphate forming (rxn00784_c0), EC 4.1.2.4
   deoxyribose-5-phosphate <=> Acetaldehyde + Glyceraldehyde3-phosphate  (cytosol_0)
   Genes: fig|220668.9.peg.409

9. ATP:2-dehydro-3-deoxy-D-gluconate 6-phosphotransferase (rxn01123_c0), EC 2.7.1.178, 2.7.1.45
   ATP + 2-keto-3-deoxygluconate <=> ADP + H+ + 2-Keto-3-deoxy-6-phosphogluconate  (cytosol_0)
   Genes: fig|220668.9.peg.92

10. Deoxyribokinase (rxn01987_c0), EC 2.7.1.15
   ADP + H+ + deoxyribose-5-phosphate <=> ATP + Thyminose  (cytosol_0)
   Genes: fig|220668.9.peg.3058 or fig|220668.9.peg.1904 or fig|220668.9.peg.412

11. ATP:D-Gluconate 6-phosphotransferase (rxn01275_c0), EC 2.7.1.12
   ATP + GLCN <=> ADP + H+ + 6-Phospho-D-gluconate  (cytosol_0)
   Genes: fig|220668.9.peg.1061 or fig|220668.9.peg.1061

12. 6-Phospho-D-gluconate:NADP+ 2-oxidoreductase (decarboxylating) (rxn01115_c0), EC 1.1.1.351, 1.1.1.44
   NADP + 6-Phospho-D-gluconate => NADPH + CO2 + D-Ribulose5-phosphate  (cytosol_0)
   Genes: fig|220668.9.peg.1298 or fig|220668.9.peg.1062

13. beta-D-Glucose-6-phosphate:NADP+ 1-oxoreductase (rxn01975_c0), EC 1.1.1.49
   NADP + beta-D-Glucose 6-phosphate <=> NADPH + H+ + 6-phospho-D-glucono-1-5-lactone  (cytosol_0)
   Genes: fig|220668.9.peg.2245

14. 6-Phospho-D-glucono-1,5-lactone lactonohydrolase (rxn01476_c0), EC 3.1.1.31
   H2O + 6-phospho-D-glucono-1-5-lactone => H+ + 6-Phospho-D-gluconate  (cytosol_0)
   Genes: fig|220668.9.peg.1874